Path2Models BMID000000141875: Fructose and mannose metabolism
Organism: Pseudomonas putida (strain KT2440)
19 reactions and 29 genes.
The model assigns no subsystems; reactions are grouped by the KEGG pathway of their KEGG reaction, so a group may be only a fragment of its pathway. Arrows are two-way because the pipeline did not curate directions.

- D-fructofuranose 1,6-bisphosphate(4-) <-> D-glyceraldehyde 3-phosphate + glycerone phosphate in the intracellular. D-fructose-1,6-bisphosphate D-glyceraldehyde-3-phosphate-lyase (glycerone-phosphate-forming) (EC 4.1.2.13), encoded by PP_4960 or MetaCyc_GIXO_1836_MONOMER or MetaCyc_GIXO_2947_MONOMER or MetaCyc_GIXO_3300_MONOMER or MetaCyc_GIXO_5056_MONOMER.
- glycerone phosphate <-> D-glyceraldehyde 3-phosphate in the intracellular. D-glyceraldehyde-3-phosphate aldose-ketose-isomerase (EC 5.3.1.1), encoded by PP_4715 or MetaCyc_GIXO_4809_MONOMER.
- D-glyceraldehyde + glycerone phosphate <-> D-fructofuranose 1-phosphate(2-) in the intracellular. D-Fructose 1-phosphate D-glyceraldehyde-3-phosphate-lyase (EC 4.1.2.13), encoded by PP_4960 or MetaCyc_GIXO_1836_MONOMER or MetaCyc_GIXO_2947_MONOMER or MetaCyc_GIXO_3300_MONOMER or MetaCyc_GIXO_5056_MONOMER.
- 2 H(+) + Protein histidine + D-fructofuranose 1-phosphate(2-) <-> beta-D-fructofuranose + Protein N(pi)-phospho-L-histidine in the intracellular. Protein-N(pai)-phosphohistidine:sugar N(pai)-phosphotransferase (EC 2.7.1.69), encoded by PP_0793 or PP_0795.
- H(+) + ADP + D-fructofuranose 1-phosphate(2-) <-> beta-D-fructofuranose + ATP in the intracellular. ATP:D-fructose 1-phosphotransferase (EC 2.7.1.3), encoded by PP_0793 or PP_0795.
- H(+) + D-fructofuranose 1,6-bisphosphate(4-) + ADP <-> ATP + D-fructofuranose 1-phosphate(2-) in the intracellular. ATP:D-fructose-1-phosphate 6-phosphotransferase (EC 2.7.1.56), encoded by PP_0794 or MetaCyc_GIXO_825_MONOMER.
- (S)-lactaldehyde + glycerone phosphate <-> L-fuculose 1-phosphate(2-) in the intracellular. L-Fuculose-1-phosphate lactaldehyde-lyase (EC 4.1.2.17), encoded by PP_2037.
- H2O + D-fructofuranose 1,6-bisphosphate(4-) <-> beta-D-fructofuranose 6-phosphate(2-) + phosphate in the intracellular. D-Fructose-1,6-bisphosphate 1-phosphohydrolase (EC 3.1.3.11), encoded by PP_5040 or MetaCyc_GIXO_5136_MONOMER.
- beta-D-fructofuranose 6-phosphate(2-) <-> D-mannopyranose 6-phosphate(2-) in the intracellular. D-mannose-6-phosphate aldose-ketose-isomerase (EC 5.3.1.8), encoded by PP_1277 or PP_4860 or MetaCyc_GIXO_1821_MONOMER.
- alpha-D-mannose 1-phosphate(2-) <-> D-mannopyranose 6-phosphate(2-) in the intracellular. D-mannose 6-phosphate 1,6-phosphomutase (EC 5.4.2.8), encoded by PP_1777 or PP_5288 or MetaCyc_GIXO_1822_MONOMER or MetaCyc_GIXO_5384_MONOMER.
- H(+) + D-fructofuranose 1,6-bisphosphate(4-) + ADP <-> ATP + beta-D-fructofuranose 6-phosphate(2-) in the intracellular. ATP:D-fructose-6-phosphate 1-phosphotransferase (EC 2.7.1.11), encoded by PP_5040 or MetaCyc_GIXO_825_MONOMER.
- H(+) + D-fructofuranose 1,6-bisphosphate(4-) + phosphate <-> diphosphate(3-) + beta-D-fructofuranose 6-phosphate(2-) in the intracellular. diphosphate:D-fructose-6-phosphate 1-phosphotransferase (EC 2.7.1.90), encoded by PP_5040.
- H(+) + GTP + alpha-D-mannose 1-phosphate(2-) <-> diphosphate(3-) + GDP-alpha-D-mannose in the intracellular. GTP:alpha-D-mannose-1-phosphate guanylyltransferase (EC 2.7.7.13), encoded by PP_1277 or PP_1776 or MetaCyc_GIXO_1317_MONOMER.
- H2O + GDP-4-dehydro-6-deoxy-alpha-D-mannose(2-) <-> GDP-alpha-D-mannose in the intracellular. GDP-mannose 4,6-hydro-lyase (GDP-4-dehydro-6-deoxy-D-mannose-forming) (EC 4.2.1.47), encoded by PP_1799 or MetaCyc_GIXO_1844_MONOMER.
- H2O + 2 NAD(+) + GDP-alpha-D-mannose <-> 3 H(+) + 2 NADH(2-) + GDP-D-mannuronate in the intracellular. GDP-D-mannose:NAD+ 6-oxidoreductase (EC 1.1.1.132), encoded by PP_1288 or MetaCyc_GIXO_1328_MONOMER.
- H(+) + GDP-alpha-D-mannose + phosphate <-> H(+) + GDP(2-) + alpha-D-mannose 1-phosphate(2-) in the intracellular. GDP:D-mannose-1-phosphate guanylyltransferase (EC 2.7.7.22), encoded by PP_1277 or PP_1776 or MetaCyc_GIXO_1317_MONOMER.
- H(+) + NADPH + L-sorbose 1-phosphate <-> D-glucitol 6-phosphate + NADP(+) in the intracellular. R03234 (EC 1.1.1.-), encoded by PP_2650.
- L-rhamnofuranose <-> L-rhamnopyranose in the intracellular. R02438, no gene assigned.
- alginate <-> alginate in the intracellular. Poly(beta-D-1,4-mannuronide) lyase (EC 4.2.2.11, 4.2.2.3), encoded by PP_1281.

Genes: PP_4960, MetaCyc_GIXO_1836_MONOMER, MetaCyc_GIXO_2947_MONOMER, MetaCyc_GIXO_3300_MONOMER, MetaCyc_GIXO_5056_MONOMER, PP_4715, MetaCyc_GIXO_4809_MONOMER, PP_5040, MetaCyc_GIXO_5136_MONOMER, PP_0793, PP_0795, PP_1277, PP_4860, MetaCyc_GIXO_1821_MONOMER, PP_1777, PP_5288, MetaCyc_GIXO_1822_MONOMER, MetaCyc_GIXO_5384_MONOMER, PP_1799, MetaCyc_GIXO_1844_MONOMER, PP_1776, MetaCyc_GIXO_1317_MONOMER, PP_1281, PP_0794, MetaCyc_GIXO_825_MONOMER, PP_1288, MetaCyc_GIXO_1328_MONOMER, PP_2037, PP_2650